Path2Models BMID000000141497: Carbon fixation in photosynthetic organisms
Organism: Acidithiobacillus ferrooxidans (strain ATCC 23270 / DSM 14882 / NCIB 8455)
22 reactions and 45 genes.
The model assigns no subsystems; reactions are grouped by the KEGG pathway of their KEGG reaction, so a group may be only a fragment of its pathway. Arrows are two-way because the pipeline did not curate directions.

- D-fructofuranose 1,6-bisphosphate(4-) <=> D-glyceraldehyde 3-phosphate + glycerone phosphate in the intracellular. D-fructose-1,6-bisphosphate D-glyceraldehyde-3-phosphate-lyase (glycerone-phosphate-forming) (EC 4.1.2.13), encoded by AFE_RS07785 or AFE_RS08365 or fba or MetaCyc_GH3S_1672_MONOMER or MetaCyc_GH3S_1798_MONOMER or MetaCyc_GH3S_3243_MONOMER.
- H(+) + NADH(2-) + 3-phosphonato-D-glyceroyl phosphate(4-) <=> D-glyceraldehyde 3-phosphate + NAD(+) + phosphate in the intracellular. D-glyceraldehyde-3-phosphate:NAD+ oxidoreductase (phosphorylating) (EC 1.2.1.12, 1.2.1.13, 1.2.1.59), encoded by gap or MetaCyc_GH3S_3246_MONOMER.
- glycerone phosphate <=> D-glyceraldehyde 3-phosphate in the intracellular. D-glyceraldehyde-3-phosphate aldose-ketose-isomerase (EC 5.3.1.1), encoded by tpiA or MetaCyc_GH3S_2628_MONOMER.
- sedoheptulose 7-phosphate(2-) + D-glyceraldehyde 3-phosphate <=> D-xylulose 5-phosphate(2-) + D-ribose 5-phosphate in the intracellular. Sedoheptulose-7-phosphate:D-glyceraldehyde-3-phosphate glycolaldehyde transferase (EC 2.2.1.1), encoded by tkt or tkt or MetaCyc_GH3S_1839_MONOMER or MetaCyc_GH3S_3247_MONOMER.
- D-ribulose 5-phosphate(2-) <=> D-ribose 5-phosphate in the intracellular. D-ribose-5-phosphate aldose-ketose-isomerase (EC 5.3.1.20, 5.3.1.6), encoded by rpiA or MetaCyc_GH3S_629_MONOMER.
- D-xylulose 5-phosphate(2-) <=> D-ribulose 5-phosphate(2-) in the intracellular. D-Ribulose-5-phosphate 3-epimerase (EC 5.1.3.1), encoded by rpe or MetaCyc_GH3S_3242_MONOMER.
- H(+) + D-ribulose 1,5-bisphosphate(4-) + ADP <=> D-ribulose 5-phosphate(2-) + ATP in the intracellular. ATP:D-ribulose-5-phosphate 1-phosphotransferase (EC 2.7.1.19), encoded by AFE_RS02520 or MetaCyc_GH3S_536_MONOMER.
- D-xylulose 5-phosphate(2-) + D-erythrose 4-phosphate(2-) <=> D-glyceraldehyde 3-phosphate + beta-D-fructofuranose 6-phosphate(2-) in the intracellular. D-Fructose 6-phosphate:D-glyceraldehyde-3-phosphate glycolaldehyde transferase (EC 2.2.1.1), encoded by tkt or tkt or MetaCyc_GH3S_1839_MONOMER or MetaCyc_GH3S_3247_MONOMER.
- H(+) + 3-phosphonato-D-glyceroyl phosphate(4-) + NADPH <=> NADP(+) + D-glyceraldehyde 3-phosphate + phosphate in the intracellular. D-glyceraldehyde-3-phosphate:NADP+ oxidoreductase (phosphorylating) (EC 1.2.1.13, 1.2.1.59), encoded by gap or MetaCyc_GH3S_3246_MONOMER.
- CO(2) + pyruvate + NADPH <=> NADP(+) + (S)-malate in the intracellular. (S)-Malate:NADP+ oxidoreductase(oxaloacetate-decarboxylating) (EC 1.1.1.38, 1.1.1.39, 1.1.1.40, 4.1.1.3), encoded by AFE_RS03115 or MetaCyc_GH3S_660_MONOMER or MetaCyc_GH3S_2995_MONOMER.
- H(+) + NADH(2-) + oxaloacetate <=> NAD(+) + (S)-malate in the intracellular. (S)-malate:NAD+ oxidoreductase (EC 1.1.1.299, 1.1.1.37, 1.1.1.38), encoded by AFE_RS13755.
- NAD(+) + (S)-malate <=> NADH(2-) + CO(2) + pyruvate in the intracellular. (S)-malate:NAD+ oxidoreductase (decarboxylating) (EC 1.1.1.38, 1.1.1.39, 1.1.1.40, 4.1.1.3), encoded by AFE_RS03115 or MetaCyc_GH3S_660_MONOMER or MetaCyc_GH3S_2995_MONOMER.
- H(+) + oxaloacetate + phosphate <=> CO(2) + H2O + phosphoenolpyruvate in the intracellular. phosphate:oxaloacetate carboxy-lyase (adding phosphate;phosphoenolpyruvate-forming) (EC 4.1.1.31), encoded by ppc.
- 2 H(+) + 2 3-phospho-D-glycerate <=> D-ribulose 1,5-bisphosphate(4-) + CO(2) + H2O in the intracellular. 3-phospho-D-glycerate carboxy-lyase (dimerizing; D-ribulose-1,5-bisphosphate-forming) (EC 4.1.1.39), encoded by AFE_RS07850 or AFE_RS07855 or AFE_RS09940 or AFE_RS13995 or AFE_RS14000 or MetaCyc_GH3S_434_MONOMER or MetaCyc_GH3S_1686_MONOMER or MetaCyc_GH3S_1687_MONOMER or MetaCyc_GH3S_2150_MONOMER or MetaCyc_GH3S_3046_MONOMER or MetaCyc_GH3S_3047_MONOMER.
- CO(2) + ADP + phosphoenolpyruvate <=> ATP + oxaloacetate in the intracellular. ATP:oxaloacetate carboxy-lyase (transphosphorylating;phosphoenolpyruvate-forming) (EC 4.1.1.49), encoded by ppc.
- oxaloacetate + L-glutamate <=> 2-oxoglutarate + L-aspartate(1-) in the intracellular. L-Aspartate:2-oxoglutarate aminotransferase (EC 2.6.1.1), encoded by AFE_RS09345 or MetaCyc_GH3S_2017_MONOMER.
- H(+) + oxaloacetate + NADPH <=> NADP(+) + (S)-malate in the intracellular. (S)-malate:NADP+ oxidoreductase (EC 1.1.1.299, 1.1.1.82), encoded by AFE_RS13755 or MetaCyc_GH3S_2995_MONOMER.
- H2O + D-fructofuranose 1,6-bisphosphate(4-) <=> beta-D-fructofuranose 6-phosphate(2-) + phosphate in the intracellular. D-Fructose-1,6-bisphosphate 1-phosphohydrolase (EC 3.1.3.11), encoded by AFE_RS00885 or glpX or AFE_RS08380 or MetaCyc_GH3S_189_MONOMER or MetaCyc_GH3S_3248_MONOMER.
- H2O + D-erythrose 4-phosphate(2-) + acetyl phosphate(2-) <=> beta-D-fructofuranose 6-phosphate(2-) + phosphate in the intracellular. D-fructose-6-phosphate D-erythrose-4-phosphate-lyase (adding phosphate; acetyl-phosphate-forming) (EC 4.1.2.22, 4.1.2.9), encoded by MetaCyc_GH3S_2048_MONOMER.
- D-erythrose 4-phosphate(2-) + glycerone phosphate <=> sedoheptulose 1,7-bisphosphate(4-) in the intracellular. Sedoheptulose 1,7-bisphosphate D-glyceraldehyde-3-phosphate-lyase (EC 4.1.2.-, 4.1.2.13), encoded by AFE_RS07785 or AFE_RS08365 or fba or MetaCyc_GH3S_3243_MONOMER.
- sedoheptulose 7-phosphate(2-) + phosphate <=> sedoheptulose 1,7-bisphosphate(4-) + H2O in the intracellular. Sedoheptulose 1,7-bisphosphate 1-phosphohydrolase (EC 3.1.3.11, 3.1.3.37), encoded by MetaCyc_GH3S_3248_MONOMER.
- 3-phosphonato-D-glyceroyl phosphate(4-) + ADP <=> 3-phospho-D-glycerate + ATP in the intracellular. ATP:3-phospho-D-glycerate 1-phosphotransferase (EC 2.7.2.3), encoded by AFE_RS14895 or MetaCyc_GH3S_3245_MONOMER.